One subsystem of B_producta (DriesClose/Validation-PaRMMoSaHN), a genome-scale metabolic model of an organism or community that the file does not name: 39 reactions and 5 genes.

- ATP + CoA + Butyrate => PPi + H+ + AMP + Butyryl-CoA in the cytosol. Butanoate:CoA ligase (AMP-forming) (EC 6.2.1.2, 6.2.1.3), encoded by OCPOBL_06055 or OCPOBL_27065. KEGG R01176; MetaNetX MNXR106852.
- ATP + CoA + Palmitate => PPi + H+ + AMP + Palmitoyl-CoA in the cytosol. Palmitate:CoA ligase (AMP-forming) (EC 6.2.1.2, 6.2.1.3), encoded by OCPOBL_06055 or OCPOBL_27065. KEGG R01280; MetaNetX MNXR99153.
- ATP + CoA + fa1 => PPi + AMP + fa1coa in the cytosol. FACOAL140(ISO) (EC 6.2.1.2, 6.2.1.3), encoded by OCPOBL_06055 or OCPOBL_27065.
- ATP + CoA + fa4 => PPi + AMP + fa4coa in the cytosol. FACOAL150(anteiso) (EC 6.2.1.2, 6.2.1.3), encoded by OCPOBL_06055 or OCPOBL_27065.
- ATP + CoA + fa3 => PPi + AMP + fa3coa in the cytosol. FACOAL150(ISO) (EC 6.2.1.2, 6.2.1.3), encoded by OCPOBL_06055 or OCPOBL_27065.
- ATP + CoA + fa6 => PPi + AMP + fa6coa in the cytosol. FACOAL160(ISO) (EC 6.2.1.2, 6.2.1.3), encoded by OCPOBL_06055 or OCPOBL_27065.
- ATP + CoA + fa12 => PPi + AMP + fa12coa in the cytosol. FACOAL170(anteiso) (EC 6.2.1.2, 6.2.1.3), encoded by OCPOBL_06055 or OCPOBL_27065.
- ATP + CoA + fa11 => PPi + AMP + fa11coa in the cytosol. FACOAL170(ISO) (EC 6.2.1.2, 6.2.1.3), encoded by OCPOBL_06055 or OCPOBL_27065.
- H2O + Dodecanoyl-ACP => H+ + ACP + ddca in the cytosol. Dodecanoyl-[acyl-carrier-protein] hydrolase (EC 3.1.2.21), encoded by OCPOBL_13920 or OCPOBL_17075 or OCPOBL_28505. KEGG R04014; MetaNetX MNXR108591.
- ATP + CoA + ddca => PPi + H+ + AMP + Lauroyl-CoA in the cytosol. acyl-coenzyme A ligase (EC 6.2.1.2, 6.2.1.3), encoded by OCPOBL_06055 or OCPOBL_27065. MetaNetX MNXR120051.
- H2O + Decanoyl-ACP => H+ + ACP + Decanoate in the cytosol. fatty-acyl-ACP hydrolase (EC 3.1.2.14), no gene assigned. KEGG R08158; MetaNetX MNXR111735.
- ATP + CoA + Decanoate => PPi + H+ + AMP + Decanoyl-CoA in the cytosol. fatty-acid--CoA ligase (decanoate), peroxisomal (EC 6.2.1.2, 6.2.1.3), encoded by OCPOBL_06055 or OCPOBL_27065. MetaNetX MNXR118203.
- H2O + Myristoyl-ACP => H+ + ACP + Myristic acid in the cytosol. fatty-acyl-ACP hydrolase (EC 3.1.2.14), no gene assigned. KEGG R08159; MetaNetX MNXR111736.
- ATP + CoA + Myristic acid => PPi + H+ + AMP + Myristoyl-CoA in the cytosol. acyl-coenzyme A ligase (EC 6.2.1.2, 6.2.1.3), encoded by OCPOBL_06055 or OCPOBL_27065.
- H2O + Octanoyl-ACP => H+ + ACP + octanoate in the cytosol. fatty-acyl-ACP hydrolase (EC 3.1.2.14), no gene assigned. KEGG R08157; MetaNetX MNXR111734.
- ATP + CoA + octanoate => PPi + H+ + AMP + Octanoyl-CoA in the cytosol. octanoyl-CoA ligase (EC 6.2.1.2, 6.2.1.3), encoded by OCPOBL_06055 or OCPOBL_27065. MetaNetX MNXR99205.
- ATP [cytosol] + CoA [cytosol] + H+ [extracellular space] + Decanoate [extracellular space] => PPi [cytosol] + 2 H+ [cytosol] + AMP [cytosol] + Decanoyl-CoA [cytosol]. fatty-acid-CoA ligase (decanoate transport via vectoral Co-A coupling) (EC 6.2.1.2, 6.2.1.3), encoded by OCPOBL_06055 or OCPOBL_27065.
- ATP [cytosol] + CoA [cytosol] + H+ [extracellular space] + ddca [extracellular space] => PPi [cytosol] + 2 H+ [cytosol] + AMP [cytosol] + Lauroyl-CoA [cytosol]. fatty-acid-CoA ligase (dodecanoate transport via vectoral Co-A coupling) (EC 6.2.1.2, 6.2.1.3), encoded by OCPOBL_06055 or OCPOBL_27065.
- ATP [cytosol] + CoA [cytosol] + H+ [extracellular space] + Myristic acid [extracellular space] => PPi [cytosol] + 2 H+ [cytosol] + AMP [cytosol] + Myristoyl-CoA [cytosol]. fatty-acid-CoA ligase (tetradecanoate transport via vectoral Co-A coupling) (EC 6.2.1.2, 6.2.1.3), encoded by OCPOBL_06055 or OCPOBL_27065.
- ATP [cytosol] + CoA [cytosol] + H+ [extracellular space] + tetradecenoate [extracellular space] => PPi [cytosol] + H+ [cytosol] + AMP [cytosol] + Tetradecenoyl-CoA [cytosol]. fatty-acid-CoA ligase (tetradecenoate transport via vectoral Co-A coupling) (EC 6.2.1.2, 6.2.1.3), encoded by OCPOBL_06055 or OCPOBL_27065.
- ATP [cytosol] + CoA [cytosol] + H+ [extracellular space] + Palmitate [extracellular space] => PPi [cytosol] + 2 H+ [cytosol] + AMP [cytosol] + Palmitoyl-CoA [cytosol]. fatty-acid-CoA ligase (hexadecanoate transport via vectoral Co-A coupling) (EC 6.2.1.2, 6.2.1.3), encoded by OCPOBL_06055 or OCPOBL_27065.
- ATP [cytosol] + CoA [cytosol] + H+ [extracellular space] + hexadecenoate [extracellular space] => PPi [cytosol] + H+ [cytosol] + AMP [cytosol] + Hexadecenoyl-CoA [cytosol]. fatty-acid-CoA ligase (hexadecenoate transport via vectoral Co-A coupling) (EC 6.2.1.2, 6.2.1.3), encoded by OCPOBL_06055 or OCPOBL_27065.
- ATP [cytosol] + CoA [cytosol] + H+ [extracellular space] + ocdca [extracellular space] => PPi [cytosol] + 2 H+ [cytosol] + AMP [cytosol] + strcoa [cytosol]. fatty-acid-CoA ligase (octadecanoate transport via vectoral Co-A coupling) (EC 6.2.1.2, 6.2.1.3), encoded by OCPOBL_06055 or OCPOBL_27065.
- ATP [cytosol] + CoA [cytosol] + H+ [extracellular space] + octadecenoate [extracellular space] => PPi [cytosol] + H+ [cytosol] + AMP [cytosol] + Octadecenoyl-CoA [cytosol]. fatty-acid-CoA ligase (octadecenoate transport via vectoral Co-A coupling) (EC 6.2.1.2, 6.2.1.3), encoded by OCPOBL_06055 or OCPOBL_27065.
- ATP [cytosol] + CoA [cytosol] + H+ [extracellular space] + Hexanoate [extracellular space] => PPi [cytosol] + 2 H+ [cytosol] + AMP [cytosol] + Hexanoyl-CoA [cytosol]. fatty-acid-CoA ligase (hexanoate transport via vectoral Co-A coupling) (EC 6.2.1.2, 6.2.1.3), encoded by OCPOBL_06055 or OCPOBL_27065.
- ATP [cytosol] + CoA [cytosol] + H+ [extracellular space] + octanoate [extracellular space] => PPi [cytosol] + 2 H+ [cytosol] + AMP [cytosol] + Octanoyl-CoA [cytosol]. fatty-acid-CoA ligase (octanoate transport via vectoral Co-A coupling) (EC 6.2.1.2, 6.2.1.3), encoded by OCPOBL_06055 or OCPOBL_27065.
- ATP + CoA + octadecynoate => PPi + AMP + Octadecynoyl-CoA in the cytosol. fatty-acid--CoA ligase (octadecynoate) (EC 6.2.1.2, 6.2.1.3), encoded by OCPOBL_06055 or OCPOBL_27065.
- H2O + Octadecanoyl-ACP => H+ + ACP + ocdca in the cytosol. fatty-acyl-ACP hydrolase (EC 3.1.2.14), no gene assigned.
- ATP + CoA + ocdca => PPi + H+ + AMP + strcoa in the cytosol. acyl-coenzyme A ligase (EC 6.2.1.2, 6.2.1.3), encoded by OCPOBL_06055 or OCPOBL_27065. MetaNetX MNXR99164.
- ATP + CoA + Fatty acid (Iso-C16:1) <=> PPi + H+ + AMP + Iso-C16:1 CoA in the cytosol. fatty-acid--CoA ligase (Iso-C16:1) (EC 6.2.1.2, 6.2.1.3), encoded by OCPOBL_06055 or OCPOBL_27065.
- ATP + CoA + Fatty acid (Anteiso-C17:1) <=> PPi + H+ + AMP + Anteiso-C17:1 CoA in the cytosol. fatty-acid--CoA ligase (anteiso-C17:1) (EC 6.2.1.2, 6.2.1.3), encoded by OCPOBL_06055 or OCPOBL_27065.
- ATP + CoA + Fatty acid (Iso-C17:1) <=> PPi + H+ + AMP + Iso-C17:1 CoA in the cytosol. fatty-acid--CoA ligase (Iso-C17:1) (EC 6.2.1.2, 6.2.1.3), encoded by OCPOBL_06055 or OCPOBL_27065.
- ATP + CoA + fa1 => PPi + AMP + Iso-C14:0 CoA in the cytosol. fatty-acid--CoA ligase (Iso-C14:0) (EC 6.2.1.2, 6.2.1.3), encoded by OCPOBL_06055 or OCPOBL_27065.
- ATP + CoA + fa4 => PPi + AMP + Anteiso-C15:0 CoA in the cytosol. fatty-acid--CoA ligase (anteiso-C15:0) (EC 6.2.1.2, 6.2.1.3), encoded by OCPOBL_06055 or OCPOBL_27065.
- ATP + CoA + fa3 => PPi + AMP + Iso-C15:0 CoA in the cytosol. fatty-acid--CoA ligase (Iso-C15:0) (EC 6.2.1.2, 6.2.1.3), encoded by OCPOBL_06055 or OCPOBL_27065.
- ATP + CoA + fa6 => PPi + AMP + Iso-C16:0 CoA in the cytosol. fatty-acid--CoA ligase (Iso-C16:0) (EC 6.2.1.2, 6.2.1.3), encoded by OCPOBL_06055 or OCPOBL_27065.
- ATP + CoA + fa11 => PPi + AMP + Iso-C17:0 CoA in the cytosol. fatty-acid--CoA ligase (Iso-C17:0) (EC 6.2.1.2, 6.2.1.3), encoded by OCPOBL_06055 or OCPOBL_27065.
- ATP + CoA + Oleate => PPi + H+ + AMP + cis-octadec-9-enoyl-coa in the cytosol. acyl coa transferase (c18:1(c9)) (EC 6.2.1.2, 6.2.1.3), encoded by OCPOBL_06055 or OCPOBL_27065. MetaNetX MNXR122919.
- H2O + Stearoyl-[acyl-carrier protein] => H+ + ACP + ocdca in the cytosol. RXN-9548 (EC 3.1.2.14), no gene assigned.

Genes: OCPOBL_06055, OCPOBL_27065, OCPOBL_13920, OCPOBL_17075, OCPOBL_28505

Subsystem: oleate biosynthesis I (plants)